A KEGG organism pathway
Organism: Streptomyces sp. TN58 (Prokaryotes > Bacteria > Actinomycetota > Streptomyces)
Derived from the reference map by orthology, which does not show that the pathway is active here.

Genes:
* BSL84_11960: beta-N-acetylhexosaminidase [K12373; EC 3.2.1.52]
* BSL84_12645: beta-N-acetylhexosaminidase [K12373; EC 3.2.1.52]
* BSL84_31695: beta-N-acetylglucosaminidase [K12373; EC 3.2.1.52]
* BSL84_28960: alpha-mannosidase [K01191; EC 3.2.1.24]

Name of this pathway: Other glycan degradation - Streptomyces sp. TN58
KEGG pathway sttn00511
Class: Metabolism > Glycan biosynthesis and metabolism
